A KEGG organism pathway
Organism: Streptococcus suis SC84 (serotype 2) (Prokaryotes > Bacteria > Bacilli > Streptococcus) (part 2 of 4)
Projected from a reference pathway through KEGG orthologs, so not all of it need apply to this organism.

[Reaction sequence 20]
2) dTDP-glucose <=> dTDP-4-oxo-6-deoxy-D-glucose. dTDP-glucose <=> dTDP-4-oxo-6-deoxy-D-glucose + H2O (R06513, EC 4.2.1.46). Catalysed by dTDP-glucose 4,6-dehydratase: rmlB (SSUSC84_1163).
3) dTDP-4-oxo-6-deoxy-D-glucose <=> dTDP-4-dehydro-beta-L-rhamnose (R06514, EC 5.1.3.13). Catalysed by dTDP-4-dehydrorhamnose 3,5-epimerase: rmlC (SSUSC84_1165).
4) dTDP-4-dehydro-beta-L-rhamnose <=> dTDP-L-rhamnose. dTDP-L-rhamnose + NADP+ <=> dTDP-4-dehydro-beta-L-rhamnose + NADPH + H+ (R02777, EC 1.1.1.133). Catalysed by dTDP-4-dehydrorhamnose reductase: rmlD (SSUSC84_1162).

[Reaction sequence 21 (genes listed for only part of it)]
1) D-Glucose 1-phosphate <=> UDP-glucose. UTP + D-Glucose 1-phosphate <=> Diphosphate + UDP-glucose (R00289, EC 2.7.7.9). Catalysed by UTP--glucose-1-phosphate uridylyltransferase: hasC (SSUSC84_1850).
2) UDP-glucose <=> Amylose. Reaction R00292. No gene is listed for this step.
3) From the substrate of step 1: D-Glucose 1-phosphate <=> ADP-glucose. ATP + D-Glucose 1-phosphate <=> Diphosphate + ADP-glucose (R00948, EC 2.7.7.27). Catalysed by glucose-1-phosphate adenylyltransferase: glgC (SSUSC84_0916), glgC (SSUSC84_0917).
4) ADP-glucose <=> Amylose. ADP-glucose + Amylose <=> ADP + Amylose (R02421, EC 2.4.1.21). Catalysed by starch synthase: glgA (SSUSC84_0918).
5) Amylose <=> Starch (R02110, EC 2.4.1.18). Catalysed by 1,4-alpha-glucan branching enzyme: glgB (SSUSC84_0919).

[Reaction sequence 22]
1) 5-(2-Hydroxyethyl)-4-methylthiazole <=> 4-Methyl-5-(2-phosphooxyethyl)thiazole. ATP + 5-(2-Hydroxyethyl)-4-methylthiazole <=> ADP + 4-Methyl-5-(2-phosphooxyethyl)thiazole (R04448, EC 2.7.1.50). Catalysed by hydroxyethylthiazole kinase: thiM (SSUSC84_0652).
2) New starting compound: 4-Amino-5-hydroxymethyl-2-methylpyrimidine <=> 4-Amino-2-methyl-5-(phosphooxymethyl)pyrimidine. ATP + 4-Amino-5-hydroxymethyl-2-methylpyrimidine <=> ADP + 4-Amino-2-methyl-5-(phosphooxymethyl)pyrimidine (R03471, EC 2.7.1.49). Catalysed by hydroxymethylpyrimidine/phosphomethylpyrimidine kinase: thiD (SSUSC84_0651).
3) 4-Amino-2-methyl-5-(phosphooxymethyl)pyrimidine <=> 4-Amino-5-hydroxymethyl-2-methylpyrimidine diphosphate. ATP + 4-Amino-2-methyl-5-(phosphooxymethyl)pyrimidine <=> ADP + 4-Amino-5-hydroxymethyl-2-methylpyrimidine diphosphate (R04509, EC 2.7.4.7). Catalysed by hydroxymethylpyrimidine/phosphomethylpyrimidine kinase: thiD.
4) 4-Amino-5-hydroxymethyl-2-methylpyrimidine diphosphate + 4-Methyl-5-(2-phosphooxyethyl)thiazole <=> Thiamin monophosphate. 4-Amino-5-hydroxymethyl-2-methylpyrimidine diphosphate + 4-Methyl-5-(2-phosphooxyethyl)thiazole <=> Diphosphate + Thiamin monophosphate (R03223, EC 2.5.1.3). Catalysed by thiamine-phosphate pyrophosphorylase: thiE (SSUSC84_0653).

[Reaction sequence 23]
1) 3-Phospho-D-glycerate <=> 3-Phosphonooxypyruvate. 3-Phospho-D-glycerate + NAD+ <=> 3-Phosphonooxypyruvate + NADH + H+ (R01513, EC 1.1.1.95). Catalysed by D-3-phosphoglycerate dehydrogenase / 2-oxoglutarate reductase: SSUSC84_0596.
2) 3-Phosphonooxypyruvate <=> O-Phospho-L-serine. O-Phospho-L-serine + 2-Oxoglutarate <=> 3-Phosphonooxypyruvate + L-Glutamate (R04173, EC 2.6.1.52). Catalysed by phosphoserine aminotransferase: serC (SSUSC84_0594).
3) O-Phospho-L-serine <=> L-Serine. O-Phospho-L-serine + H2O <=> L-Serine + Orthophosphate (R00582, EC 3.1.3.3). Catalysed by phosphoserine phosphatase: SSUSC84_1355.

[Reaction sequence 24]
1) Dimethylallyl diphosphate + Isopentenyl diphosphate <=> Geranyl diphosphate. Dimethylallyl diphosphate + Isopentenyl diphosphate <=> Diphosphate + Geranyl diphosphate (R01658, EC 2.5.1.1). Catalysed by geranylgeranyl diphosphate synthase, type II: fps (SSUSC84_1494).
2) Geranyl diphosphate + Isopentenyl diphosphate <=> trans,trans-Farnesyl diphosphate. Geranyl diphosphate + Isopentenyl diphosphate <=> Diphosphate + trans,trans-Farnesyl diphosphate (R02003, EC 2.5.1.10). Catalysed by geranylgeranyl diphosphate synthase, type II: fps.
3) trans,trans-Farnesyl diphosphate + Isopentenyl diphosphate <=> Geranylgeranyl diphosphate. trans,trans-Farnesyl diphosphate + Isopentenyl diphosphate <=> Diphosphate + Geranylgeranyl diphosphate (R02061, EC 2.5.1.29). Catalysed by geranylgeranyl diphosphate synthase, type II: fps.

[Reaction sequence 25]
1) L-Glutamate <=> L-Glutamyl 5-phosphate. ATP + L-Glutamate <=> ADP + L-Glutamyl 5-phosphate (R00239, EC 2.7.2.11). Catalysed by glutamate 5-kinase: proB (SSUSC84_0493).
2) L-Glutamyl 5-phosphate <=> L-Glutamate 5-semialdehyde. L-Glutamate 5-semialdehyde + Orthophosphate + NADP+ <=> L-Glutamyl 5-phosphate + NADPH + H+ (R03313, EC 1.2.1.41). Catalysed by glutamate-5-semialdehyde dehydrogenase: proA (SSUSC84_0494).
3) L-Glutamate 5-semialdehyde <=> (S)-1-Pyrroline-5-carboxylate. L-Glutamate 5-semialdehyde <=> (S)-1-Pyrroline-5-carboxylate + H2O (R03314). Non-enzymatic.
4) (S)-1-Pyrroline-5-carboxylate <=> L-Proline. L-Proline + NADP+ <=> (S)-1-Pyrroline-5-carboxylate + NADPH + H+ (R01251, EC 1.5.1.2). Catalysed by pyrroline-5-carboxylate reductase: proC (SSUSC84_0495).

[Reaction sequence 26]
1) Carbamoyl phosphate + L-Ornithine <=> L-Citrulline. Carbamoyl phosphate + L-Ornithine <=> Orthophosphate + L-Citrulline (R01398, EC 2.1.3.3). Catalysed by ornithine carbamoyltransferase: arcB (SSUSC84_0557).
2) L-Citrulline + L-Aspartate <=> N-(L-Arginino)succinate. ATP + L-Citrulline + L-Aspartate <=> AMP + Diphosphate + N-(L-Arginino)succinate (R01954, EC 6.3.4.5). Catalysed by argininosuccinate synthase: argG (SSUSC84_1830).
3) N-(L-Arginino)succinate <=> L-Arginine + Fumarate. N-(L-Arginino)succinate <=> Fumarate + L-Arginine (R01086, EC 4.3.2.1). Catalysed by argininosuccinate lyase: argH (SSUSC84_1829).

[Reaction sequence 27]
1) UDP-N-acetyl-alpha-D-glucosamine <=> N-Acetyl-D-mannosamine. UDP-N-acetyl-alpha-D-glucosamine + H2O <=> N-Acetyl-D-mannosamine + UDP (R00414, EC 3.2.1.183). Catalysed by UDP-N-acetylglucosamine 2-epimerase (hydrolysing): neuC (SSUSC84_0518).
2) N-Acetyl-D-mannosamine <=> N-Acetylneuraminate. N-Acetylneuraminate + Orthophosphate <=> N-Acetyl-D-mannosamine + Phosphoenolpyruvate + H2O (R01804, EC 2.5.1.56). Catalysed by N-acetylneuraminate synthase: neuB (SSUSC84_0517).
3) N-Acetylneuraminate <=> CMP-N-acetylneuraminate. CTP + N-Acetylneuraminate <=> Diphosphate + CMP-N-acetylneuraminate (R01117, EC 2.7.7.43). Catalysed by N-acylneuraminate cytidylyltransferase: neuA (SSUSC84_0520).

[Reaction sequence 28]
1) L-Serine <=> O-Acetyl-L-serine. L-Serine + Acetyl-CoA <=> O-Acetyl-L-serine + CoA (R00586, EC 2.3.1.30). Catalysed by serine O-acetyltransferase: cysE (SSUSC84_1743).
2) O-Acetyl-L-serine + Hydrogen sulfide <=> L-Cysteine. O-Acetyl-L-serine + Hydrogen sulfide <=> L-Cysteine + Acetate (R00897, EC 2.5.1.47). Catalysed by cysteine synthase: cysM (SSUSC84_0376).

[Reaction sequence 29]
1) Acetyl-CoA <=> Acetyl phosphate. Acetyl-CoA + Orthophosphate <=> CoA + Acetyl phosphate (R00230, EC 2.3.1.8). Catalysed by phosphate acetyltransferase: pta (SSUSC84_0956).
2) Acetyl phosphate <=> Acetate. ATP + Acetate <=> ADP + Acetyl phosphate (R00315, EC 2.7.2.1). Catalysed by acetate kinase: ackA (SSUSC84_0129).

[Reaction sequence 30]
1) Starch <=> D-Glucose 1-phosphate. Starch + Orthophosphate <=> Amylose + D-Glucose 1-phosphate (R02111, EC 2.4.1.1). Catalysed by glycogen phosphorylase: glgP (SSUSC84_0340); 4-alpha-glucanotransferase: malM (SSUSC84_0339), malQ (SSUSC84_1932); pullulanase: SSUSC84_1938.
2) D-Glucose 1-phosphate <=> D-Glucose 6-phosphate (R08639, EC 5.4.2.2). Catalysed by phosphoglucomutase: pgmA (SSUSC84_0611).

[Reaction sequence 31 (genes listed for only part of it)]
1) GTP <=> Formamidopyrimidine nucleoside triphosphate. GTP + H2O <=> Formamidopyrimidine nucleoside triphosphate (R00428, EC 3.5.4.16). Catalysed by GTP cyclohydrolase IA: folE (SSUSC84_1027).
2) Formamidopyrimidine nucleoside triphosphate <=> 2,5-Diaminopyrimidine nucleoside triphosphate. Formamidopyrimidine nucleoside triphosphate + H2O <=> 2,5-Diaminopyrimidine nucleoside triphosphate + Formate (R05046, EC 3.5.4.16). Catalysed by GTP cyclohydrolase IA: folE.
3) 2,5-Diaminopyrimidine nucleoside triphosphate <=> 2,5-Diamino-6-(5'-triphosphoryl-3',4'-trihydroxy-2'-oxopentyl)-amino-4-oxopyrimidine (R05048, EC 3.5.4.16). Catalysed by GTP cyclohydrolase IA: folE.
4) 2,5-Diamino-6-(5'-triphosphoryl-3',4'-trihydroxy-2'-oxopentyl)-amino-4-oxopyrimidine <=> 7,8-Dihydroneopterin 3'-triphosphate. 7,8-Dihydroneopterin 3'-triphosphate + H2O <=> 2,5-Diamino-6-(5'-triphosphoryl-3',4'-trihydroxy-2'-oxopentyl)-amino-4-oxopyrimidine (R04639, EC 3.5.4.16). Catalysed by GTP cyclohydrolase IA: folE.
5) 7,8-Dihydroneopterin 3'-triphosphate <=> Dihydroneopterin phosphate. Reaction R04638. No gene is listed for this step.
6) Dihydroneopterin phosphate <=> 7,8-Dihydroneopterin. Reaction R04621. No gene is listed for this step.
7) 7,8-Dihydroneopterin <=> 6-(Hydroxymethyl)-7,8-dihydropterin. 7,8-Dihydroneopterin <=> Glycolaldehyde + 6-(Hydroxymethyl)-7,8-dihydropterin (R03504, EC 4.1.2.25). Catalysed by 7,8-dihydroneopterin aldolase/epimerase/oxygenase: folQ (SSUSC84_1025).
8) 6-(Hydroxymethyl)-7,8-dihydropterin <=> 6-Hydroxymethyl-7,8-dihydropterin diphosphate. ATP + 6-(Hydroxymethyl)-7,8-dihydropterin <=> AMP + 6-Hydroxymethyl-7,8-dihydropterin diphosphate (R03503, EC 2.7.6.3). Catalysed by 2-amino-4-hydroxy-6-hydroxymethyldihydropteridine diphosphokinase: folK (SSUSC84_1024).
9) From the product of step 7: 6-(Hydroxymethyl)-7,8-dihydropterin <=> Dihydropteroate. 6-(Hydroxymethyl)-7,8-dihydropterin + 4-Aminobenzoate <=> Dihydropteroate + H2O (R03066, EC 2.5.1.15). Catalysed by dihydropteroate synthase: folP (SSUSC84_1026).
10) From the product of step 8: 6-Hydroxymethyl-7,8-dihydropterin diphosphate <=> Dihydropteroate. 6-Hydroxymethyl-7,8-dihydropterin diphosphate + 4-Aminobenzoate <=> Diphosphate + Dihydropteroate (R03067, EC 2.5.1.15). Catalysed by dihydropteroate synthase: folP.
11) Dihydropteroate <=> Dihydrofolate. ATP + Dihydropteroate + L-Glutamate <=> ADP + Orthophosphate + Dihydrofolate (R02237, EC 6.3.2.12, 6.3.2.17). Catalysed by dihydrofolate synthase / folylpolyglutamate synthase: SSUSC84_0050, folC (SSUSC84_0131).
12) Dihydrofolate <=> Tetrahydrofolate. Tetrahydrofolate + NAD+ <=> Dihydrofolate + NADH + H+ (R00936, EC 1.5.1.3). Catalysed by dihydrofolate reductase: dyr (SSUSC84_0742). Alternatively: Tetrahydrofolate + NADP+ <=> Dihydrofolate + NADPH + H+ (R00939, EC 1.5.1.3). Catalysed by dihydrofolate reductase: dyr.

[Reaction sequence 32 (genes listed for only part of it)]
1) L-Aspartate <=> 4-Phospho-L-aspartate. Reaction R00480 (SSUSC84_1636), as in step 1 of reaction sequence 6.
2) 4-Phospho-L-aspartate <=> L-Aspartate 4-semialdehyde. Reaction R02291 (asd), as in step 2 of reaction sequence 6.
3) L-Aspartate 4-semialdehyde <=> (2S,4S)-4-Hydroxy-2,3,4,5-tetrahydrodipicolinate. L-Aspartate 4-semialdehyde + Pyruvate <=> (2S,4S)-4-Hydroxy-2,3,4,5-tetrahydrodipicolinate + H2O (R10147, EC 4.3.3.7). Catalysed by 4-hydroxy-tetrahydrodipicolinate synthase: dapA (SSUSC84_0638).
4) (2S,4S)-4-Hydroxy-2,3,4,5-tetrahydrodipicolinate <=> 2,3,4,5-Tetrahydrodipicolinate. 2,3,4,5-Tetrahydrodipicolinate + NAD+ + H2O <=> (2S,4S)-4-Hydroxy-2,3,4,5-tetrahydrodipicolinate + NADH + H+ (R04198, EC 1.17.1.8). Catalysed by 4-hydroxy-tetrahydrodipicolinate reductase: dapB (SSUSC84_0734). Alternatively: 2,3,4,5-Tetrahydrodipicolinate + NADP+ + H2O <=> (2S,4S)-4-Hydroxy-2,3,4,5-tetrahydrodipicolinate + NADPH + H+ (R04199, EC 1.17.1.8). Catalysed by 4-hydroxy-tetrahydrodipicolinate reductase: dapB.
5) 2,3,4,5-Tetrahydrodipicolinate <=> N-Acetyl-L-2-amino-6-oxopimelate. Reaction R04364. No gene is listed for this step.
6) N-Acetyl-L-2-amino-6-oxopimelate <=> N6-Acetyl-LL-2,6-diaminoheptanedioate. N6-Acetyl-LL-2,6-diaminoheptanedioate + 2-Oxoglutarate <=> N-Acetyl-L-2-amino-6-oxopimelate + L-Glutamate (R04467, EC 2.6.1.-). Catalysed by aminotransferase: SSUSC84_0021.
7) N6-Acetyl-LL-2,6-diaminoheptanedioate <=> LL-2,6-Diaminoheptanedioate. N6-Acetyl-LL-2,6-diaminoheptanedioate + H2O <=> Acetate + LL-2,6-Diaminoheptanedioate (R02733, EC 3.5.1.47). Catalysed by N-acetyldiaminopimelate deacetylase: SSUSC84_1853.
8) LL-2,6-Diaminoheptanedioate <=> meso-2,6-Diaminoheptanedioate. Reaction R02735. No gene is listed for this step.
9) meso-2,6-Diaminoheptanedioate <=> L-Lysine. meso-2,6-Diaminoheptanedioate <=> L-Lysine + CO2 (R00451, EC 4.1.1.20). Catalysed by diaminopimelate decarboxylase: SSUSC84_1545.

[Reaction sequence 33 (genes listed for only part of it)]
1) L-Aspartate <=> 4-Phospho-L-aspartate. Reaction R00480 (SSUSC84_1636), as in step 1 of reaction sequence 6.
2) 4-Phospho-L-aspartate <=> L-Aspartate 4-semialdehyde. Reaction R02291 (asd), as in step 2 of reaction sequence 6.
3) L-Aspartate 4-semialdehyde <=> (2S,4S)-4-Hydroxy-2,3,4,5-tetrahydrodipicolinate. Reaction R10147 (dapA), as in step 3 of reaction sequence 32.
4) (2S,4S)-4-Hydroxy-2,3,4,5-tetrahydrodipicolinate <=> 2,3,4,5-Tetrahydrodipicolinate. Reaction R04198 (dapB), as in step 4 of reaction sequence 32. Alternatively: Reaction R04199 (dapB), as in step 4 of reaction sequence 32.
5) 2,3,4,5-Tetrahydrodipicolinate <=> N-Succinyl-2-L-amino-6-oxoheptanedioate. Succinyl-CoA + 2,3,4,5-Tetrahydrodipicolinate + H2O <=> CoA + N-Succinyl-2-L-amino-6-oxoheptanedioate (R04365, EC 2.3.1.117). Catalysed by 2,3,4,5-tetrahydropyridine-2,6-dicarboxylate N-succinyltransferase: dapD (SSUSC84_1854).
6) N-Succinyl-2-L-amino-6-oxoheptanedioate <=> N-Succinyl-LL-2,6-diaminoheptanedioate. Reaction R04475. No gene is listed for this step.
7) N-Succinyl-LL-2,6-diaminoheptanedioate <=> LL-2,6-Diaminoheptanedioate. N-Succinyl-LL-2,6-diaminoheptanedioate + H2O <=> Succinate + LL-2,6-Diaminoheptanedioate (R02734, EC 3.5.1.18). Catalysed by succinyl-diaminopimelate desuccinylase: SSUSC84_0560, SSUSC84_1602.
8) LL-2,6-Diaminoheptanedioate <=> meso-2,6-Diaminoheptanedioate. Reaction R02735. No gene is listed for this step.
9) meso-2,6-Diaminoheptanedioate <=> L-Lysine. Reaction R00451 (SSUSC84_1545), as in step 9 of reaction sequence 32.

[Reaction sequence 34]
1) L-Glutamine <=> Carbamoyl phosphate. 2 ATP + L-Glutamine + HCO3- + H2O <=> 2 ADP + Orthophosphate + L-Glutamate + Carbamoyl phosphate (R00575, EC 6.3.5.5). Catalysed by carbamoyl-phosphate synthase large subunit: carB (SSUSC84_0703); carbamoyl-phosphate synthase small subunit: carA (SSUSC84_0702).
2) Carbamoyl phosphate <=> N-Carbamoyl-L-aspartate. Carbamoyl phosphate + L-Aspartate <=> Orthophosphate + N-Carbamoyl-L-aspartate (R01397, EC 2.1.3.2). Catalysed by aspartate carbamoyltransferase catalytic subunit: pyrB (SSUSC84_0701).
3) N-Carbamoyl-L-aspartate <=> (S)-Dihydroorotate. (S)-Dihydroorotate + H2O <=> N-Carbamoyl-L-aspartate (R01993, EC 3.5.2.3). Catalysed by dihydroorotase: pyrC (SSUSC84_0907).
4) (S)-Dihydroorotate <=> Orotate. (S)-Dihydroorotate + Fumarate <=> Orotate + Succinate (R01867, EC 1.3.98.1). Catalysed by dihydroorotate dehydrogenase (fumarate): pyrD (SSUSC84_0224). Alternatively: (S)-Dihydroorotate + NAD+ <=> Orotate + H+ + NADH (R01869, EC 1.3.1.14). Catalysed by dihydroorotate dehydrogenase electron transfer subunit: pyrK (SSUSC84_0914); dihydroorotate dehydrogenase (NAD+) catalytic subunit: pyrD (SSUSC84_0913).
5) Orotate + 5-Phospho-alpha-D-ribose 1-diphosphate <=> Orotidine 5'-phosphate. Orotidine 5'-phosphate + Diphosphate <=> Orotate + 5-Phospho-alpha-D-ribose 1-diphosphate (R01870, EC 2.4.2.10). Catalysed by orotate phosphoribosyltransferase: pyrE (SSUSC84_0910).
6) Orotidine 5'-phosphate <=> UMP. Orotidine 5'-phosphate <=> UMP + CO2 (R00965, EC 4.1.1.23). Catalysed by orotidine-5'-phosphate decarboxylase: pyrF (SSUSC84_0912).

[Reaction sequence 35 (genes listed for only part of it)]
1) Phosphoenolpyruvate + D-Erythrose 4-phosphate <=> 2-Dehydro-3-deoxy-D-arabino-heptonate 7-phosphate. Phosphoenolpyruvate + D-Erythrose 4-phosphate + H2O <=> 2-Dehydro-3-deoxy-D-arabino-heptonate 7-phosphate + Orthophosphate (R01826, EC 2.5.1.54). Catalysed by 3-deoxy-7-phosphoheptulonate synthase: aroF1 (SSUSC84_1119), aroF2 (SSUSC84_1120).
2) 2-Dehydro-3-deoxy-D-arabino-heptonate 7-phosphate <=> 3-Dehydroquinate. 2-Dehydro-3-deoxy-D-arabino-heptonate 7-phosphate <=> 3-Dehydroquinate + Orthophosphate (R03083, EC 4.2.3.4). Catalysed by 3-dehydroquinate synthase: aroB (SSUSC84_1122).
3) 3-Dehydroquinate <=> 3-Dehydroshikimate. 3-Dehydroquinate <=> 3-Dehydroshikimate + H2O (R03084, EC 4.2.1.10). Catalysed by 3-dehydroquinate dehydratase I: aroD (SSUSC84_1133).
4) 3-Dehydroshikimate <=> Shikimate. Reaction R02413. No gene is listed for this step.
5) Shikimate <=> Shikimate 3-phosphate. ATP + Shikimate <=> ADP + Shikimate 3-phosphate (R02412, EC 2.7.1.71). Catalysed by shikimate kinase: aroK (SSUSC84_0534).
6) Shikimate 3-phosphate <=> 5-O-(1-Carboxyvinyl)-3-phosphoshikimate. Phosphoenolpyruvate + Shikimate 3-phosphate <=> Orthophosphate + 5-O-(1-Carboxyvinyl)-3-phosphoshikimate (R03460, EC 2.5.1.19). Catalysed by 3-phosphoshikimate 1-carboxyvinyltransferase: aroA (SSUSC84_0533).
7) 5-O-(1-Carboxyvinyl)-3-phosphoshikimate <=> Chorismate. 5-O-(1-Carboxyvinyl)-3-phosphoshikimate <=> Chorismate + Orthophosphate (R01714, EC 4.2.3.5). Catalysed by chorismate synthase: aroF (SSUSC84_1132).

[Reaction sequence 36 (genes listed for only part of it)]
1) Acetyl-CoA <=> Acetoacetyl-CoA. 2 Acetyl-CoA <=> CoA + Acetoacetyl-CoA (R00238, EC 2.3.1.9). Catalysed by acetyl-CoA C-acetyltransferase: atoB (SSUSC84_1481).
2) Acetoacetyl-CoA + Acetyl-CoA <=> (S)-3-Hydroxy-3-methylglutaryl-CoA. (S)-3-Hydroxy-3-methylglutaryl-CoA + CoA <=> Acetyl-CoA + H2O + Acetoacetyl-CoA (R01978, EC 2.3.3.10). Catalysed by hydroxymethylglutaryl-CoA synthase: mvaS (SSUSC84_1482).
3) (S)-3-Hydroxy-3-methylglutaryl-CoA <=> (R)-Mevalonate. Reaction R02082. No gene is listed for this step.
4) (R)-Mevalonate <=> (R)-5-Phosphomevalonate. ATP + (R)-Mevalonate <=> ADP + (R)-5-Phosphomevalonate (R02245, EC 2.7.1.36). Catalysed by mevalonate kinase: mvaK1 (SSUSC84_0258).
5) (R)-5-Phosphomevalonate <=> (R)-5-Diphosphomevalonate. ATP + (R)-5-Phosphomevalonate <=> ADP + (R)-5-Diphosphomevalonate (R03245, EC 2.7.4.2). Catalysed by phosphomevalonate kinase: mvaK2 (SSUSC84_0260).
6) (R)-5-Diphosphomevalonate <=> Isopentenyl diphosphate. ATP + (R)-5-Diphosphomevalonate <=> ADP + Orthophosphate + Isopentenyl diphosphate + CO2 (R01121, EC 4.1.1.33). Catalysed by diphosphomevalonate decarboxylase: mvaD (SSUSC84_0259).
7) Isopentenyl diphosphate <=> Dimethylallyl diphosphate (R01123, EC 5.3.3.2). Catalysed by isopentenyl-diphosphate Delta-isomerase: fni (SSUSC84_0261).

[Reaction sequence 37 (genes listed for only part of it)]
1) Malonyl-[acyl-carrier protein] <=> Malonyl-[acp] methyl ester. Reaction R09543. No gene is listed for this step.
2) Malonyl-[acp] methyl ester <=> 3-Ketoglutaryl-[acp] methyl ester. Malonyl-[acp] methyl ester + Malonyl-[acyl-carrier protein] <=> 3-Ketoglutaryl-[acp] methyl ester + CO2 + Acyl-carrier protein (R10115, EC 2.3.1.179). Catalysed by 3-oxoacyl-[acyl-carrier-protein] synthase II: fabF.
3) 3-Ketoglutaryl-[acp] methyl ester <=> 3-Hydroxyglutaryl-[acp] methyl ester. 3-Ketoglutaryl-[acp] methyl ester + NADPH + H+ <=> 3-Hydroxyglutaryl-[acp] methyl ester + NADP+ (R10116, EC 1.1.1.100). Catalysed by 3-oxoacyl-[acyl-carrier protein] reductase: SSUSC84_1430, fabG.
4) 3-Hydroxyglutaryl-[acp] methyl ester <=> Enoylglutaryl-[acp] methyl ester. 3-Hydroxyglutaryl-[acp] methyl ester <=> Enoylglutaryl-[acp] methyl ester + H2O (R10117, EC 4.2.1.59). Catalysed by 3-hydroxyacyl-[acyl-carrier-protein] dehydratase: fabZ.
5) Enoylglutaryl-[acp] methyl ester <=> Glutaryl-[acp] methyl ester. Reaction R10118. No gene is listed for this step.
6) Glutaryl-[acp] methyl ester <=> 3-Ketopimeloyl-[acp] methyl ester. Glutaryl-[acp] methyl ester + Malonyl-[acyl-carrier protein] <=> 3-Ketopimeloyl-[acp] methyl ester + CO2 + Acyl-carrier protein (R10119, EC 2.3.1.179). Catalysed by 3-oxoacyl-[acyl-carrier-protein] synthase II: fabF.
7) 3-Ketopimeloyl-[acp] methyl ester <=> 3-Hydroxypimeloyl-[acp] methyl ester. 3-Ketopimeloyl-[acp] methyl ester + NADPH + H+ <=> 3-Hydroxypimeloyl-[acp] methyl ester + NADP+ (R10120, EC 1.1.1.100). Catalysed by 3-oxoacyl-[acyl-carrier protein] reductase: SSUSC84_1430, fabG.
8) 3-Hydroxypimeloyl-[acp] methyl ester <=> Enoylpimeloyl-[acp] methyl ester. 3-Hydroxypimeloyl-[acp] methyl ester <=> Enoylpimeloyl-[acp] methyl ester + H2O (R10121, EC 4.2.1.59). Catalysed by 3-hydroxyacyl-[acyl-carrier-protein] dehydratase: fabZ.
9) Enoylpimeloyl-[acp] methyl ester <=> Pimeloyl-[acyl-carrier protein] methyl ester. Reaction R10122. No gene is listed for this step.
10) Pimeloyl-[acyl-carrier protein] methyl ester <=> Pimeloyl-[acyl-carrier protein]. Reaction R09725. No gene is listed for this step.

[Reaction sequence 38 (genes listed for only part of it)]
1) D-Glucuronate <=> D-Fructuronate (R01482, EC 5.3.1.12). Catalysed by glucuronate isomerase: uxaC (SSUSC84_1041).
2) D-Fructuronate <=> D-Mannonate. Reaction R02454. No gene is listed for this step.
3) D-Mannonate <=> 2-Dehydro-3-deoxy-D-gluconate. D-Mannonate <=> 2-Dehydro-3-deoxy-D-gluconate + H2O (R05606, EC 4.2.1.8). Catalysed by mannonate dehydratase: uxuA (SSUSC84_1040).
4) 2-Dehydro-3-deoxy-D-gluconate <=> 2-Dehydro-3-deoxy-6-phospho-D-gluconate. ATP + 2-Dehydro-3-deoxy-D-gluconate <=> ADP + 2-Dehydro-3-deoxy-6-phospho-D-gluconate (R01541, EC 2.7.1.45). Catalysed by 2-dehydro-3-deoxygluconokinase: SSUSC84_1045, SSUSC84_1095.
5) 2-Dehydro-3-deoxy-6-phospho-D-gluconate <=> Pyruvate + D-Glyceraldehyde 3-phosphate. 2-Dehydro-3-deoxy-6-phospho-D-gluconate <=> D-Glyceraldehyde 3-phosphate + Pyruvate (R05605, EC 4.1.2.14). Catalysed by 2-dehydro-3-deoxyphosphogluconate aldolase / (4S)-4-hydroxy-2-oxoglutarate aldolase: dgoA (SSUSC84_1042), kgdA (SSUSC84_1094).

[Reaction sequence 39 (genes listed for only part of it)]
1) AMP <=> IMP. Reaction R00181. No gene is listed for this step.
2) IMP <=> Inosine. IMP + H2O <=> Inosine + Orthophosphate (R01126, EC 3.1.3.5). Catalysed by 5'-nucleotidase: SSUSC84_1385; 2',3'-cyclic-nucleotide 2'-phosphodiesterase / 3'-nucleotidase / 5'-nucleotidase: sntC (SSUSC84_0906); 5'-nucleotidase / UDP-sugar diphosphatase: SSUSC84_1919.
3) From the substrate of step 1: AMP <=> Adenosine. AMP + H2O <=> Adenosine + Orthophosphate (R00183, EC 3.1.3.5). Catalysed by 5'-nucleotidase: SSUSC84_1385; 2',3'-cyclic-nucleotide 2'-phosphodiesterase / 3'-nucleotidase / 5'-nucleotidase: sntC; 5'-nucleotidase / UDP-sugar diphosphatase: SSUSC84_1919.
4) Adenosine <=> Inosine. Adenosine + H2O <=> Inosine + Ammonia (R01560, EC 3.5.4.4). Catalysed by adenosine deaminase: SSUSC84_0473.
5) Inosine <=> Hypoxanthine. Inosine + Orthophosphate <=> Hypoxanthine + alpha-D-Ribose 1-phosphate (R01863, EC 2.4.2.1). Catalysed by purine-nucleoside phosphorylase: punA (SSUSC84_1297); purine-nucleoside phosphorylase: deoD (SSUSC84_1296).
6) Hypoxanthine <=> Xanthine. Reaction R01768 or R01769. No gene is listed for this step.
7) Xanthine <=> Urate. Reaction R02103 or R02107. No gene is listed for this step.

[Reaction sequence 40]
1) Chorismate <=> Prephenate (R01715, EC 5.4.99.5). Catalysed by chorismate mutase: SSUSC84_1383.
2) Prephenate <=> Phenylpyruvate. Prephenate <=> Phenylpyruvate + H2O + CO2 (R01373, EC 4.2.1.51). Catalysed by prephenate dehydratase: pheA (SSUSC84_0535).
3) Phenylpyruvate <=> L-Phenylalanine. L-Phenylalanine + 2-Oxoglutarate <=> Phenylpyruvate + L-Glutamate (R00694, EC 2.6.1.9). Catalysed by histidinol-phosphate aminotransferase: hisC (SSUSC84_0728).

[Reaction sequence 41]
1) Chorismate <=> Prephenate. Reaction R01715 (SSUSC84_1383), as in step 1 of reaction sequence 40.
2) Prephenate <=> 3-(4-Hydroxyphenyl)pyruvate. Prephenate + NAD+ <=> 3-(4-Hydroxyphenyl)pyruvate + CO2 + NADH + H+ (R01728, EC 1.3.1.12). Catalysed by prephenate dehydrogenase: tyrA (SSUSC84_1131).
3) 3-(4-Hydroxyphenyl)pyruvate <=> L-Tyrosine. L-Tyrosine + 2-Oxoglutarate <=> 3-(4-Hydroxyphenyl)pyruvate + L-Glutamate (R00734, EC 2.6.1.9). Catalysed by histidinol-phosphate aminotransferase: hisC.

[Reaction sequence 42 (genes listed for only part of it)]
1) Pyruvate <=> (R)-2-Methylmalate. Reaction R07399. No gene is listed for this step.
2) (R)-2-Methylmalate <=> 2-Methylmaleate. (R)-2-Methylmalate <=> 2-Methylmaleate + H2O (R03896, EC 4.2.1.35). Catalysed by 3-isopropylmalate/(R)-2-methylmalate dehydratase large subunit: leuC; 3-isopropylmalate/(R)-2-methylmalate dehydratase small subunit: leuD.
3) 2-Methylmaleate <=> D-erythro-3-Methylmalate. 2-Methylmaleate + H2O <=> D-erythro-3-Methylmalate (R03898, EC 4.2.1.35). Catalysed by 3-isopropylmalate/(R)-2-methylmalate dehydratase large subunit: leuC; 3-isopropylmalate/(R)-2-methylmalate dehydratase small subunit: leuD.
4) D-erythro-3-Methylmalate <=> 2-Oxobutanoate. 2-Oxobutanoate + CO2 + NADH + H+ <=> D-erythro-3-Methylmalate + NAD+ (R00994, EC 1.1.1.85). Catalysed by 3-isopropylmalate dehydrogenase: leuB.

[Reaction sequence 43 (genes listed for only part of it)]
1) L-Methionine <=> S-Adenosyl-L-methionine. Orthophosphate + Diphosphate + S-Adenosyl-L-methionine <=> ATP + L-Methionine + H2O (R00177, EC 2.5.1.6). Catalysed by S-adenosylmethionine synthetase: metK (SSUSC84_1464).
2) S-Adenosyl-L-methionine <=> S-Adenosyl-L-homocysteine. Reaction R10404. No gene is listed for this step.
3) S-Adenosyl-L-homocysteine <=> S-Ribosyl-L-homocysteine. S-Adenosyl-L-homocysteine + H2O <=> S-Ribosyl-L-homocysteine + Adenine (R00194, EC 3.2.2.9). Catalysed by adenosylhomocysteine nucleosidase: mtnN (SSUSC84_1424).
4) S-Ribosyl-L-homocysteine <=> L-Homocysteine. S-Ribosyl-L-homocysteine <=> (S)-4,5-Dihydroxypentane-2,3-dione + L-Homocysteine (R01291, EC 4.4.1.21). Catalysed by S-ribosylhomocysteine lyase: luxS (SSUSC84_0362).
5) L-Homocysteine <=> L-Cystathionine. Reaction R10305. No gene is listed for this step.
6) L-Cystathionine <=> L-Cysteine. Reaction R01001. No gene is listed for this step.

[Reaction sequence 44]
1) L-Glutamate <=> gamma-L-Glutamyl-L-cysteine. ATP + L-Glutamate + L-Cysteine <=> ADP + Orthophosphate + gamma-L-Glutamyl-L-cysteine (R00894, EC 6.3.2.2). Catalysed by glutamate---cysteine ligase: gshA (SSUSC84_1781).
2) gamma-L-Glutamyl-L-cysteine <=> Glutathione. ATP + gamma-L-Glutamyl-L-cysteine + Glycine <=> ADP + Orthophosphate + Glutathione (R00497, EC 6.3.2.3). Catalysed by glutamate---cysteine ligase / glutathione synthase: gshA.

[Reaction sequence 45 (genes listed for only part of it)]
1) GMP <=> Guanosine. GMP + H2O <=> Guanosine + Orthophosphate (R01227, EC 3.1.3.5). Catalysed by 5'-nucleotidase: SSUSC84_1385; 2',3'-cyclic-nucleotide 2'-phosphodiesterase / 3'-nucleotidase / 5'-nucleotidase: sntC; 5'-nucleotidase / UDP-sugar diphosphatase: SSUSC84_1919.
2) Guanosine <=> Guanine. Guanosine + Orthophosphate <=> Guanine + alpha-D-Ribose 1-phosphate (R02147, EC 2.4.2.1). Catalysed by purine-nucleoside phosphorylase: punA; purine-nucleoside phosphorylase: deoD.
3) Guanine <=> Xanthine. Reaction R01676. No gene is listed for this step.
4) Xanthine <=> Urate. Reaction R02103 or R02107. No gene is listed for this step.

[Further reactions]
  3-Oxohexanoyl-CoA <=> Butanoyl-CoA + Acetyl-CoA. Acetyl-CoA + Butanoyl-CoA <=> CoA + 3-Oxohexanoyl-CoA (R01177, EC 2.3.1.9). Catalysed by acetyl-CoA C-acetyltransferase: atoB.
  3-Oxopropanoate <=> 3-Hydroxypropanoate. 3-Hydroxypropanoate + NADP+ <=> 3-Oxopropanoate + NADPH + H+ (R09289, EC 1.1.1.-). Catalysed by 3-hydroxy acid dehydrogenase / malonic semialdehyde reductase: SSUSC84_0760.
  2-Hydroxymuconate <=> gamma-Oxalocrotonate (R03966, EC 5.3.2.6). Catalysed by 4-oxalocrotonate tautomerase: SSUSC84_0749.
  Acetaldehyde <=> Acetyl-CoA. Acetaldehyde + CoA + NAD+ <=> Acetyl-CoA + NADH + H+ (R00228, EC 1.2.1.10). Catalysed by acetaldehyde dehydrogenase / alcohol dehydrogenase: adhE (SSUSC84_0250).
  2-Hydroxy-5-methyl-cis,cis-muconate <=> 2-Oxo-5-methyl-cis-muconate (R05389, EC 5.3.2.6). Catalysed by 4-oxalocrotonate tautomerase: SSUSC84_0749.
  Phosphoenolpyruvate <=> Oxaloacetate. Orthophosphate + Oxaloacetate <=> H2O + Phosphoenolpyruvate + CO2 (R00345, EC 4.1.1.31). Catalysed by phosphoenolpyruvate carboxylase: ppc (SSUSC84_0463).
  2-Oxoglutarate <=> L-Glutamate. L-Glutamate + NADP+ + H2O <=> 2-Oxoglutarate + Ammonia + NADPH + H+ (R00248, EC 1.4.1.4). Catalysed by glutamate dehydrogenase (NADP+): gdh (SSUSC84_0223).
  D-Erythrose 4-phosphate + Glycerone phosphate <=> Sedoheptulose 1,7-bisphosphate. Sedoheptulose 1,7-bisphosphate <=> Glycerone phosphate + D-Erythrose 4-phosphate (R01829, EC 4.1.2.13). Catalysed by fructose-bisphosphate aldolase, class II: fba.
  5'-Methylthioadenosine <=> 5-Methylthio-D-ribose. 5'-Methylthioadenosine + H2O <=> Adenine + 5-Methylthio-D-ribose (R01401, EC 3.2.2.9). Catalysed by adenosylhomocysteine nucleosidase: mtnN.
  3-(Imidazol-4-yl)-2-oxopropyl phosphate <=> L-Histidinol phosphate. L-Histidinol phosphate + 2-Oxoglutarate <=> 3-(Imidazol-4-yl)-2-oxopropyl phosphate + L-Glutamate (R03243, EC 2.6.1.9). Catalysed by histidinol-phosphate aminotransferase: hisC.
  D-Glycerate <=> 2-Phospho-D-glycerate. D-Glycerate + ATP <=> 2-Phospho-D-glycerate + ADP (R08572, EC 2.7.1.165). Catalysed by glycerate 2-kinase: SSUSC84_1352.
  L-Glutamate <=> L-Glutamyl-tRNA(Glu). tRNA(Glu) + L-Glutamate + ATP <=> L-Glutamyl-tRNA(Glu) + Diphosphate + AMP (R05578, EC 6.1.1.24). Catalysed by nondiscriminating glutamyl-tRNA synthetase: gltX (SSUSC84_1837).
  2-Phosphoglycolate <=> Glycolate. 2-Phosphoglycolate + H2O <=> Glycolate + Orthophosphate (R01334, EC 3.1.3.18). Catalysed by phosphoglycolate phosphatase: SSUSC84_1353.
  Glycine <=> Ammonia. Glycine + Tetrahydrofolate + NAD+ <=> 5,10-Methylenetetrahydrofolate + Ammonia + CO2 + NADH + H+ (R01221, EC 1.4.1.27). Catalysed by dihydrolipoyl dehydrogenase: acoL (SSUSC84_1659).
  Uridine <=> alpha-D-Ribose 1-phosphate. Uridine + Orthophosphate <=> Uracil + alpha-D-Ribose 1-phosphate (R01876, EC 2.4.2.2, 2.4.2.3). Catalysed by pyrimidine-nucleoside phosphorylase: deoA (SSUSC84_0978); uridine phosphorylase: SSUSC84_0655.
  5-Amino-6-(5'-phospho-D-ribitylamino)uracil <=> 5-Amino-6-(1-D-ribitylamino)uracil. 5-Amino-6-(5'-phospho-D-ribitylamino)uracil + H2O <=> 5-Amino-6-(1-D-ribitylamino)uracil + Orthophosphate (R07280, EC 3.1.3.104). Catalysed by 5-amino-6-(5-phospho-D-ribitylamino)uracil phosphatase: SSUSC84_1608.
  Riboflavin <=> FMN. ATP + Riboflavin <=> ADP + FMN (R00549, EC 2.7.1.26). Catalysed by riboflavin kinase / FMN adenylyltransferase: ribC (SSUSC84_0999).
  FMN <=> FAD. ATP + FMN <=> Diphosphate + FAD (R00161, EC 2.7.7.2). Catalysed by riboflavin kinase / FMN adenylyltransferase: ribC.
  Adenylyl-[sulfur-carrier protein] <=> Thiocarboxy-[sulfur-carrier protein]. [Enzyme]-S-sulfanylcysteine + Adenylyl-[sulfur-carrier protein] + Reduced acceptor <=> AMP + Thiocarboxy-[sulfur-carrier protein] + [Enzyme]-cysteine + Acceptor (R07461, EC 2.8.1.4). Catalysed by tRNA uracil 4-sulfurtransferase: thiI (SSUSC84_0690).
  4-Amino-5-hydroxymethyl-2-methylpyrimidine diphosphate + 2-(2-Carboxy-4-methylthiazol-5-yl)ethyl phosphate <=> Thiamin monophosphate. 4-Amino-5-hydroxymethyl-2-methylpyrimidine diphosphate + 2-(2-Carboxy-4-methylthiazol-5-yl)ethyl phosphate <=> Thiamin monophosphate + Diphosphate + CO2 (R10712, EC 2.5.1.3). Catalysed by thiamine-phosphate pyrophosphorylase: thiE.
  1,4-Dihydroxy-2-naphthoate + all-trans-Polyprenyl diphosphate <=> Demethylmenaquinol. all-trans-Polyprenyl diphosphate + 1,4-Dihydroxy-2-naphthoate <=> Demethylmenaquinol + Diphosphate + CO2 (R10757, EC 2.5.1.74). Catalysed by 1,4-dihydroxy-2-naphthoate polyprenyltransferase: SSUSC84_1584.
  beta-D-Glucuronoside <=> D-Glucuronate. H2O + beta-D-Glucuronoside <=> D-Glucuronate + Alcohol (R01478, EC 3.2.1.31). Catalysed by beta-glucuronidase: uidA (SSUSC84_1044).
  (GlcA)2 (GlcNAc)1 (S)1 <=> (GlcA)1 (GlcNAc)1 (S)1. G13040 + H2O <=> G09660 + D-Glucuronate (R07818, EC 3.2.1.31). Catalysed by beta-glucuronidase: uidA.
  Nicotinate D-ribonucleotide <=> Deamino-NAD+. ATP + Nicotinate D-ribonucleotide <=> Diphosphate + Deamino-NAD+ (R03005, EC 2.7.7.1, 2.7.7.18). Catalysed by nicotinate-nucleotide adenylyltransferase: SSUSC84_0324; HTH-type transcriptional regulator, transcriptional repressor of NAD biosynthesis genes: SSUSC84_1787.
  Deamino-NAD+ <=> NAD+. ATP + Deamino-NAD+ + Ammonia <=> AMP + Diphosphate + NAD+ (R00189, EC 6.3.1.5). Catalysed by NAD+ synthase: nadE (SSUSC84_1512).
  Oxaloacetate + Propanoyl-CoA <=> 2-Methylcitrate. 2-Methylcitrate + CoA <=> Propanoyl-CoA + Oxaloacetate + H2O (R00931, EC 2.3.3.5). Catalysed by 2-methylcitrate synthase: citZ.
  (Z)-But-2-ene-1,2,3-tricarboxylate <=> (2S,3R)-3-Hydroxybutane-1,2,3-tricarboxylate. (2S,3R)-3-Hydroxybutane-1,2,3-tricarboxylate <=> (Z)-But-2-ene-1,2,3-tricarboxylate + H2O (R04425, EC 4.2.1.99). Catalysed by aconitate hydratase A / 2-methylisocitrate dehydratase: acnA.
  L-Leucine <=> 4-Methyl-2-oxopentanoate. L-Leucine + 2-Oxoglutarate <=> 4-Methyl-2-oxopentanoate + L-Glutamate (R01090, EC 2.6.1.42). Catalysed by branched-chain amino acid aminotransferase: SSUSC84_0683.
  Enzyme N6-(dihydrolipoyl)lysine <=> Enzyme N6-(lipoyl)lysine. Enzyme N6-(dihydrolipoyl)lysine + NAD+ <=> Enzyme N6-(lipoyl)lysine + NADH + H+ (R07618, EC 1.8.1.4). Catalysed by dihydrolipoyl dehydrogenase: acoL.
  D-Fructose 6-phosphate <=> D-Mannose 6-phosphate. D-Mannose 6-phosphate <=> D-Fructose 6-phosphate (R00772, EC 5.3.1.8). Catalysed by mannose-6-phosphate isomerase: pmi (SSUSC84_1450).
  Pyruvate <=> L-Alanine. L-Alanine + 2-Oxoglutarate <=> Pyruvate + L-Glutamate (R00258, EC 2.6.1.2). Catalysed by alanine-synthesizing transaminase: SSUSC84_0306.

Name of this pathway: Metabolic pathways - Streptococcus suis SC84 (serotype 2)
KEGG pathway sss01100
